Genome-scale model of Yarrowia lipolytica W29 (yhong075-sketch/iyali26_gem): Alanine, aspartate and glutamate metabolism
Organism: Yarrowia lipolytica
14 reactions and 12 genes.

reaction | equation | compartment | EC | gene rule | PMID
R9: 1-pyrroline-5-carboxylate dehydrogenase | 1-pyrroline-5-carboxylate + 2 H2O + NAD + H+_p+1 => L-glutamate + NADH | mitochondria | 1.2.1.88 | YALI1_B12993g [YALI1B12993g] | -
R162: aspartate transaminase | 2-oxoglutarate + L-aspartate <=> L-glutamate + oxaloacetate | mitochondria | 2.6.1.1 | YALI1_B03198g [YALI1B03198g] or YALI1_F36966g [YALI1F36966g] | -
R502: L-alanine transaminase | 2-oxoglutarate + L-alanine <=> pyruvate + L-glutamate | mitochondria | 2.6.1.2, 2.6.1.1, 2.6.1.5 | YALI1_D08125g [YALI1D08125g] | -
R163: aspartate transaminase | 2-oxoglutarate + L-aspartate <=> L-glutamate + oxaloacetate | peroxisome | 2.6.1.1 | YALI1_B03198g [YALI1B03198g] or YALI1_F36966g [YALI1F36966g] | -
R128: alanine glyoxylate aminotransferase | L-alanine + glyoxylate => pyruvate + L-glycine | cytoplasm | 2.6.1.44 | YALI1_E19852g [YALI1E19852g] | -
R156: asparagine synthase (glutamine-hydrolysing) | H2O + L-glutamine + ATP + L-aspartate => L-glutamate + AMP + diphosphate + L-asparagine | cytoplasm | 6.3.5.4 | YALI1_A13454g [YALI1A13454g] or YALI1_F35822g [YALI1F35822g] | -
R161: aspartate transaminase | 2-oxoglutarate + L-aspartate <=> L-glutamate + oxaloacetate | cytoplasm | 2.6.1.1 | YALI1_B03198g [YALI1B03198g] or YALI1_F36966g [YALI1F36966g] | -
R2007: 3-oxalomalate glyoxylate-lyase (oxaloacetate-forming) | 3-oxalomalate + 3 H+_p+1 <=> glyoxylate + oxaloacetate | cytoplasm | 4.1.3.13 | - | -
R329: glutamate dehydrogenase (NAD) | H2O + L-glutamate + NAD => H+_p+1 + ammonium + 2-oxoglutarate + NADH | cytoplasm | 1.4.1.2, 1.4.1.14, 1.4.1.3, 1.4.1.4 | COBRAProtein363 [YALI1E11943g] | -
R330: glutamate dehydrogenase (NADP) | H+_p+1 + ammonium + NADPH + 2-oxoglutarate => H2O + NADP(+)_C21H28N7O17P3 + L-glutamate | cytoplasm | 1.4.1.4, 1.4.1.13, 1.4.1.3 | YALI1_F23664g [YALI1F23664g] | -
R334: glutamine synthetase | ammonium + L-glutamate + ATP => H+_p+1 + phosphate + L-glutamine + ADP | cytoplasm | 6.3.1.2 | COBRAProtein367 [YALI1F00821g] | -
R331: glutamate synthase (NADH2) | 2-oxoglutarate + NADH + L-glutamine => 2 L-glutamate + NAD | cytoplasm | 1.4.1.14 | YALI1_B26112g [YALI1B26112g] | -
R2081: L-Glutamate:ammonia ligase (ADP-forming) | ammonium + L-glutamate + ATP => H+_p+1 + phosphate + L-glutamine + ADP | cytoplasm | 6.3.1.2 | YALI1_D16151g [YALI1D16151g] or COBRAProtein367 [YALI1F00821g] | -
R333: glutaminase | H2O + L-glutamine => ammonium + L-glutamate | cytoplasm | 3.5.1.2, 1.4.1.13, 1.4.1.14, 1.4.7.1, 2.6.1.85 | - | -